Xylan Metabolism in an organism or community that the file does not name
Subsystem of SRR9220019.asm1 (Gibbons-Lab/2021_microbiome_course_data), a genome-scale metabolic model of an organism or community that the file does not name. It holds 4 reactions and 1 gene.
The model file names no subsystems; reactions are grouped by the subsystem or pathway that their identifiers have in BiGG, VMH, KEGG or MetaCyc, so a group may be only a fragment of its pathway.

1. Alpha-glucuronidase, de-branching xylan
   H2O + Xylan (4 backbone units, 1 glcur side chain) <-> D-Glucuronate + Xylotetraose  (cytosol)

2. Exo-xylosidase
   3 H2O + Xylotetraose <-> 4 D-Xylose  (cytosol)
   Genes: k141_95_119

3. Exo-xylosidase
   2 H2O + Xylotriose <-> 3 D-Xylose  (cytosol)
   Genes: k141_95_119

4. Exo-xylosidase
   H2O + Xylobiose <-> 2 D-Xylose  (cytosol)
   Genes: k141_95_119